Lactobacillus paracasei subsp. paracasei Lpp14 (Tjmoutinho/Lactobacillus), a genome-scale metabolic model of Lacticaseibacillus paracasei subsp. paracasei Lpp14: subsystems with one or two reactions
The model file names no subsystems; reactions are grouped by the subsystem or pathway that their identifiers have in BiGG, VMH, KEGG or MetaCyc, so a group may be only a fragment of its pathway.

Limonene and pinene degradation
- H2O + NAD + trans-2-Methyl-5-isopropylhexa-2,5-dienal <-> NADH + 2 H+ + trans-2-Methyl-5-isopropylhexa-2,5-dienoic acid in the cytosol. trans-2-Methyl-5-isopropylhexa-2,5-dienal dehydrogenase (EC 1.2.1.-), encoded by 1256204_._3_._peg_._329.
- H2O + NAD + cis-2-Methyl-5-isopropylhexa-2,5-dienal <-> NADH + 2 H+ + cis-2-Methyl-5-isopropylhexa-2,5-dienoic acid in the cytosol. cis-2-Methyl-5-isopropylhexa-2,5-dienal dehydrogenase (EC 1.2.1.-), encoded by 1256204_._3_._peg_._329.

S-adenosyl-L-methionine cycle I
- S-Ribosylhomocysteine -> Homocysteine + 4-5-dihydroxy-2-3-pentanedione in the cytosol. S-ribosylhomocysteine lyase (EC 4.4.1.21), encoded by 1256204_._3_._peg_._828.

superpathway of purines degradation in plants
- H2O + H+ + Guanosine <-> NH3 + Xanthosine in the cytosol. Guanosine aminohydrolase (EC 3.5.4.15), encoded by 1256204_._3_._peg_._1712.

glycerol-3-phosphate to cytochrome bo oxidase electron transfer
- Glycerol-3-phosphate + Ubiquinone-8 -> Glycerone-phosphate + Ubiquinol-8 in the cytosol. sn-glycerol 3-phosphate:ubiquinone-8 oxidoreductase (EC 1.1.5.3, 1.1.99.5), encoded by 1256204_._3_._peg_._1886.
- Glycerol-3-phosphate + 2-Demethylmenaquinone 8 -> Glycerone-phosphate + 2-Demethylmenaquinol 8 in the cytosol. anaerobic glycerol-3-phosphate dehydrogenase (EC 1.1.5.3, 1.1.99.5), encoded by 1256204_._3_._peg_._1886.

(aminomethyl)phosphonate degradation
- H2O + PPi -> 2 Phosphate + H+ in the cytosol. diphosphate phosphohydrolase (EC 3.6.1.1), encoded by 1256204_._3_._peg_._1658 or 1256204_._3_._peg_._208.

Phosphonate and phosphinate metabolism
- CTP + Ciliatine <-> PPi + H+ + CMPciliatine in the cytosol. CTP:ethanolamine-phosphate cytidylyltransferase (EC 2.7.7.14), encoded by 1256204_._3_._peg_._1376.

Ascorbate and aldarate metabolism
- D-Mucic acid -> H2O + 5-Dehydro-4-deoxy-D-glucarate in the cytosol. galactarate hydro-lyase (5-dehydro-4-deoxy-D-glucarate-forming) (EC 4.2.1.42), encoded by 1256204_._3_._peg_._2285 or 1256204_._3_._peg_._2558 or 1256204_._3_._peg_._2559.
- Phosphate + H+ + GDP-L-galactose <-> GDP + L-Galactose 1-phosphate in the cytosol. rxn07493 (EC 2.7.7.-, 2.7.7.69), encoded by 1256204_._3_._peg_._639.

pyruvate fermentation to opines
- H2O + NAD + beta-Alanopine <-> NADH + Pyruvate + H+ + beta-Alanine in the cytosol. N-(D-1-carboxyethyl)-beta-alanine:NAD+ oxidoreductase (beta-alanine-forming) (EC 1.5.1.26), encoded by 1256204_._3_._peg_._643.

Phenylalanine metabolism
- NAD + CoA + Acetaldehyde <-> NADH + Acetyl-CoA + H+ in the cytosol. acetaldehyde:NAD+ oxidoreductase (CoA-acetylating) (EC 1.2.1.10), encoded by 1256204_._3_._peg_._627.
- 2-Oxoglutarate + L-Phenylalanine <-> L-Glutamate + Phenylpyruvate in the cytosol. L-Phenylalanine:2-oxoglutarate aminotransferase (EC 2.6.1.1, 2.6.1.5, 2.6.1.57), encoded by (1256204_._3_._peg_._1535 or 1256204_._3_._peg_._2836) or (1256204_._3_._peg_._1715 or 1256204_._3_._peg_._1762).

Fatty Acid Degradation
- 2 Acetyl-CoA <-> CoA + Acetoacetyl-CoA in the cytosol. Acetyl-CoA:acetyl-CoA C-acetyltransferase (EC 2.3.1.9), encoded by 1256204_._3_._peg_._2278 or 1256204_._3_._peg_._2278.
- NAD + 1-Alcohol <-> NADH + H+ + RCHO in the cytosol. primary_alcohol:NAD+ oxidoreductase (EC 1.1.1.1, 1.1.1.71), encoded by 1256204_._3_._peg_._2197 or 1256204_._3_._peg_._627 or 1256204_._3_._peg_._668.

fructan biosynthesis
- 2 Sucrose <-> D-Glucose + 1F-beta-D-Fructosylsucrose in the cytosol. sucrose:sucrose 1'-beta-D-fructosyltransferase (EC 2.4.1.99), encoded by 1256204_._3_._peg_._2731 or 1256204_._3_._peg_._401.

glycerol degradation I
- Glycerol [cytosol] <-> Glycerol [extracellular]. glycerol transport in/out via diffusion reversible, encoded by 1256204_._3_._peg_._1855 or 1256204_._3_._peg_._1856 or 1256204_._3_._peg_._1887.

citrate lyase activation
- ATP + Dephospho-CoA <-> Adenine + 2'-(5''-triphosphoribosyl)-3'-dephospho-CoA in the cytosol. ATP:3'-dephospho-CoA 5-triphosphoribosyltransferase (EC 2.4.2.52, 2.7.8.25), encoded by 1256204_._3_._peg_._1197.

Clavulanic acid biosynthesis
- L-Arginine + Glyceraldehyde3-phosphate <-> Phosphate + H+ + L-N2-(2-Carboxyethyl)arginine in the cytosol. rxn03762 (EC 2.5.1.66), encoded by 1256204_._3_._peg_._2001.

Synthesis and degradation of ketone bodies
- H2O + Acetyl-CoA + Acetoacetyl-CoA -> CoA + H+ + HMG-CoA in the cytosol. acetyl-CoA:acetoacetyl-CoA C-acetyltransferase (thioester-hydrolysing, carboxymethyl-forming) (EC 2.3.3.10, 4.1.3.5), encoded by 1256204_._3_._peg_._2117.

Arachidonic acid metabolism
- 2 GSH + 15(S)-HPETE <-> H2O + Oxidized glutathione + 15(S)-HETE in the cytosol. Glutathione: 15-HPETE oxidoreductase (EC 1.11.1.9), encoded by 1256204_._3_._peg_._1110.
- 2 GSH + 5(S)-HPETE <-> H2O + Oxidized glutathione + 5-HETE in the cytosol. Glutathione: 5-HPETE oxidoreductase (EC 1.11.1.9), encoded by 1256204_._3_._peg_._1110.

Ether lipid metabolism
- CMP + 2 H+ + Plasmenylethanolamine <-> CDPethanolamine + 1-Alkenyl-2-acylglycerol in the cytosol. rxn07261 (EC 2.7.8.1), encoded by 1256204_._3_._peg_._1015 or 1256204_._3_._peg_._1016.
- CDPethanolamine + 1-Alkyl-2-acylglycerol <-> CMP + 2 H+ + 1-Alkyl-2-acylglycerophosphoethanolamine in the cytosol. CDPethanolamine:1-alkyl-2-acylglycerol ethanolaminephosphotransferase (EC 2.7.8.1), encoded by 1256204_._3_._peg_._1015 or 1256204_._3_._peg_._1016.

Lipoic acid metabolism
- ATP + Lipoate <-> PPi + Lipoyl-AMP in the cytosol. ATP:lipoate adenylyltransferase (EC 2.7.7.63), encoded by 1256204_._3_._peg_._2145.

succinoglycan biosynthesis
- UDP-galactose + Undecaprenylphosphate <-> UMP + alpha-D-Galactosyl-diphosphoundecaprenol in the cytosol. UDP galactose:undecaprenyl-phosphate galactose phosphotransferase (EC 2.7.8.6), encoded by 1256204_._3_._peg_._2069 or 1256204_._3_._peg_._2647.

Selenocompound metabolism
- H+ + Selenophosphate + L-Seryl-tRNA(Sec) <-> Phosphate + L-Selenocysteinyl-tRNA(Sec) in the cytosol. selenophosphate:L-seryl-tRNASec selenium transferase (EC 2.9.1.1), encoded by 1256204_._3_._peg_._1383 or 1256204_._3_._peg_._454.

superoxide radicals degradation
- 2 H+ + 2 O2- -> O2 + H2O2 in the cytosol. Superoxide:superoxide oxidoreductase (EC 1.15.1.1), encoded by 1256204_._3_._peg_._1508.

Polycyclic aromatic hydrocarbon degradation
- H2O + NAD + 1-Hydroxy-2-naphthaldehyde <-> NADH + 2 H+ + 1-Hydroxy-2-naphthoate in the cytosol. rxn03921 (EC 1.2.1.-), encoded by 1256204_._3_._peg_._329.
- H2O + NAD + o-Formylbenzoic acid <-> NADH + 2 H+ + Phthalate in the cytosol. 2-formylbenzoate:NAD+ oxidoreductase (EC 1.2.1.78), encoded by 1256204_._3_._peg_._329.

Lysine degradation
- 2-Oxo-6-aminocaproate -> H2O + H+ + delta1-Piperideine-2-carboxylate in the cytosol. 6-Amino-2-oxohexanoate cyclation, no gene assigned.
- H2O + NADP + Lysopine <-> NADPH + Pyruvate + L-Lysine + H+ in the cytosol. N2-(D-1-carboxylethyl)-L-lysine:NADP+ oxidoreductase (L-lysine-forming) (EC 1.5.1.16), encoded by 1256204_._3_._peg_._2729.

Flavone and flavonol biosynthesis
- S-Adenosyl-L-methionine + Apigenin <-> S-Adenosyl-homocysteine + H+ + Acacetin in the cytosol. S-Adenosyl-L-methionine:5,7,4'-trihydroxyflavone 4'-O-methyltransferase (EC 2.1.1.75), encoded by 1256204_._3_._peg_._2806.

Nitrogen metabolism
- H2O + NADP + Nitrite <-> NADPH + H+ + Nitrate in the cytosol. nitrite:NADP+ oxidoreductase (EC 1.7.1.2, 1.7.1.3), encoded by 1256204_._3_._peg_._603.

sophoraflavanone G biosynthesis
- DMAPP + Leachianone G <-> PPi + H+ + Sophoraflavanone G in the cytosol. dimethylallyl-diphosphate:leachianone-G 2''-dimethylallyltransferase (EC 2.5.1.71), encoded by 1256204_._3_._peg_._1499.

glycerol degradation V
- Phosphoenolpyruvate + Glycerone <-> Pyruvate + Glycerone-phosphate in the cytosol. Phosphoenolpyruvate:glycerone phosphotransferase (EC 2.7.1.121), encoded by 1256204_._3_._peg_._2693 or 1256204_._3_._peg_._2693 or 1256204_._3_._peg_._2694 or 1256204_._3_._peg_._2695.

heterolactic fermentation
- NAD + 6-Phospho-D-gluconate <-> NADH + CO2 + D-Ribulose5-phosphate in the cytosol. rxn11040 (EC 1.1.1.343, 1.1.1.44), encoded by 1256204_._3_._peg_._1370 or 1256204_._3_._peg_._2057.

ATP biosynthesis
- ADP [cytosol] + Phosphate [cytosol] + 4 H+ [extracellular] <-> H2O [cytosol] + ATP [cytosol] + 3 H+ [cytosol]. F(1)-ATPase (EC 3.6.3.14, 7.1.2.2), encoded by 1256204_._3_._peg_._1085 and 1256204_._3_._peg_._1086 and 1256204_._3_._peg_._1087 and 1256204_._3_._peg_._958 and 1256204_._3_._peg_._959.

D-Alanine metabolism
- L-Alanine <-> D-Alanine in the cytosol. alanine racemase (EC 5.1.1.1), encoded by 1256204_._3_._peg_._517 or 1256204_._3_._peg_._2060.
- ATP + 2 D-Alanine -> ADP + Phosphate + H+ + Ala-Ala in the cytosol. D-AlanineD-Alanine ligase (ADP-forming) (EC 6.3.2.4), no gene assigned.

Lipopolysaccharide biosynthesis
- CTP + KDO -> PPi + H+ + CMP-KDO in the cytosol. CTP:3-deoxy-D-manno-octulosonate cytidylyltransferase (EC 2.7.7.38), encoded by 1256204_._3_._peg_._1763.

superpathway of methylglyoxal degradation
- D-Lactate + Ubiquinone-8 -> Pyruvate + Ubiquinol-8 in the cytosol. D-lactate dehydrogenase (EC 1.1.-.-, 1.1.2.4, 1.1.5.-), encoded by 1256204_._3_._peg_._2310 or 1256204_._3_._peg_._2779 or 1256204_._3_._peg_._2835.

dibenzothiophene desulfurization
- H2O + 2'-Hydroxybiphenyl-2-sulfinate <-> Sulfite + 2-Biphenylol in the cytosol. 2'-hydroxybiphenyl-2-sulfinate sulfohydrolase (EC 3.13.1.3), encoded by 1256204_._3_._peg_._459 or 1256204_._3_._peg_._693.

lactose degradation II
- H2O + 3-Ketolactose <-> beta-D-Glucose + 3-Keto-beta-D-galactose in the cytosol. 3-Ketolactose galactohydrolase (EC 3.2.1.23), encoded by 1256204_._3_._peg_._1408.

Carotenoid biosynthesis
- Violaxanthin <-> Neoxanthin in the cytosol. violaxanthin-neoxanthin isomerase (epoxide-opening) (EC 5.3.99.9), encoded by 1256204_._3_._peg_._1123 or 1256204_._3_._peg_._76.
- 9'-cis-Neoxanthin <-> 9-cis-Violaxanthin in the cytosol. violaxanthin-neoxanthin isomerase (epoxide-opening) (EC 5.3.99.9), encoded by 1256204_._3_._peg_._1123 or 1256204_._3_._peg_._76.

Cyanoamino acid metabolism
- (Z)-Phenylacetaldehyde oxime <-> H2O + Benzyl cyanide in the cytosol. (Z)-phenylacetaldehyde-oxime hydro-lyase (EC 4.99.1.7), encoded by 1256204_._3_._peg_._517.

ophiobolin F biosynthesis
- Isopentenyldiphosphate + Geranylgeranyl diphosphate -> PPi + H+ + pendp in the cytosol. geranylgeranyl-diphosphate:isopentenyl-diphosphate transtransferase (EC 2.5.1.81), encoded by 1256204_._3_._peg_._2104 or 1256204_._3_._peg_._571.

Metabolism of xenobiotics by cytochrome P450
- NADH + H+ + Chloral hydrate <-> H2O + NAD + Trichloroethanol in the cytosol. Trichloroethanol:NAD+ oxidoreductase (EC 1.1.1.1), encoded by 1256204_._3_._peg_._2197 or 1256204_._3_._peg_._627 or 1256204_._3_._peg_._668.

Glycosphingolipid biosynthesis - ganglio series
- CMP-N-acetylneuraminate + GM3 <-> CMP + H+ + GD3 in the cytosol. CMP-N-acetylneuraminate:alpha-N-acetylneuraminyl-2,3-beta-D-galactoside alpha-2,8-N-acetylneuraminyltransferase (EC 2.4.99.8), encoded by 1256204_._3_._peg_._726.
- H2O + GM1 <-> Galactose + GM2 in the cytosol. D-Galactosyl-N-acetyl-D-galactosaminyl-(N-acetylneuraminyl)-D- galactosyl-D-glucosylceramide galactohydrolase (EC 3.2.1.23), encoded by 1256204_._3_._peg_._1408.

Benzoate degradation
- H+ + 4-Carboxymuconolactone -> CO2 + 3-oxoadipate-enol-lactone in the cytosol. 4-Carboxymuconolactone carboxy-lyase (EC 4.1.1.44), encoded by 1256204_._3_._peg_._1144 or 1256204_._3_._peg_._1145.
- H2O + NADP + CO2 + Quinol -> NADPH + O2 + 2 H+ + 4-Hydroxybenzoate in the cytosol. 4-hydroxybenzoate,NADPH:oxygen oxidoreductase (1-hydroxylating, decarboxylating) (EC 1.14.13.64), no gene assigned.

long-chain fatty acid activation
- ATP + CoA + ocdca -> PPi + AMP + H+ + strcoa in the cytosol. acyl-coenzyme A ligase (EC 6.2.1.3), encoded by 1256204_._3_._peg_._1751.
- ATP + CoA + Myristic acid -> PPi + AMP + H+ + Myristoyl-CoA in the cytosol. acyl-coenzyme A ligase (EC 6.2.1.3), encoded by 1256204_._3_._peg_._1751.

vicianin bioactivation
- Mandelonitrile + Vicianose <-> H2O + (R)-Vicianin in the cytosol. rxn02604 (EC 3.2.1.119), encoded by 1256204_._3_._peg_._162.

L-lysine biosynthesis V
- NADPH + H+ + N2-Acetyl-L-aminoadipyl-delta-phosphate -> NADP + Phosphate + N2-Acetyl-L-aminoadipate semialdehyde in the cytosol. rxn04658 (EC 1.2.1.-), encoded by 1256204_._3_._peg_._329.

superpathway of cytosolic glycolysis (plants), pyruvate dehydrogenase and TCA cycle
- NAD + CoA + 2-Oxoglutarate <-> NADH + CO2 + Succinyl-CoA in the cytosol. 2-Oxoglutarate dehydrogenase complex (EC 1.2.1.M9, 1.2.4.2, 1.8.1.4), encoded by 1256204_._3_._peg_._31.

Drug metabolism - other enzymes
- PRPP + 5-FU <-> PPi + 5-Fluorouridine monophosphate in the cytosol. 5-fluorouridine monophosphate:diphosphate phospho-alpha-D-ribosyl-transferase (EC 2.4.2.10), encoded by 1256204_._3_._peg_._794.
- H2O + H+ + 5'-Deoxy-5-fluorocytidine <-> NH3 + Doxifluridine in the cytosol. 5'-deoxy-5-fluorocytidine aminohydrolase (EC 3.5.4.5), encoded by 1256204_._3_._peg_._723.

C5-Branched dibasic acid metabolism
- CO2 + 2-Oxobutyrate <-> H+ + Methyloxaloacetate in the cytosol. methyloxaloacetate carboxy-lyase (2-oxobutanoate-forming) (EC 4.1.1.3), encoded by 1256204_._3_._peg_._2700.

Tyrosine metabolism
- O2 + 2 p-hydroxyphenylpyruvate <-> 2 CO2 + 2 4-Hydroxyphenylacetate in the cytosol. 4-Hydroxyphenylpyruvate:oxygen oxidoreductase (decarboxylating) (EC 1.2.3.13), encoded by 1256204_._3_._peg_._1114 or 1256204_._3_._peg_._1968 or 1256204_._3_._peg_._1969.
- NAD + 3,4-Dihydroxyphenylethyleneglycol <-> NADH + H+ + 3,4-Dihydroxymandelaldehyde in the cytosol. 3,4-Dihydroxyphenylethyleneglycol:NAD+ oxidoreductase (EC 1.1.1.1), encoded by 1256204_._3_._peg_._2197 or 1256204_._3_._peg_._627 or 1256204_._3_._peg_._668.

sedoheptulose bisphosphate bypass
- ATP + Sedoheptulose7-phosphate <-> ADP + H+ + Sedoheptulose 1,7-bisphosphate in the cytosol. ATP:Sedoheptulose 7-phosphate 1-phosphotransferase (EC 2.7.1.11), encoded by 1256204_._3_._peg_._553 or 1256204_._3_._peg_._1153.

Polyketide sugar unit biosynthesis
- dTDP-4-amino-4,6-dideoxy-D-glucose <-> NH3 + dTDP-3-oxo-4,6-dideoxy-D-glucose in the cytosol. dTDP-4-amino-4,6-dideoxy-D-glucose ammonia-lyase(dTDP-3-oxo-4,6-dideoxy-D-glucose-forming) (EC 4.3.1.-), encoded by 1256204_._3_._peg_._2341.

pentose phosphate pathway (oxidative branch) I
- NADP + D-glucose-6-phosphate <-> NADPH + H+ + 6-phospho-D-glucono-1-5-lactone in the cytosol. D-glucose-6-phosphate:NADP+ 1-oxidoreductase (EC 1.1.1.363, 1.1.1.49), encoded by 1256204_._3_._peg_._629.

2'-deoxymugineic acid phytosiderophore biosynthesis
- 3 S-Adenosyl-L-methionine <-> 4 H+ + 3 5-Methylthioadenosine + Nicotianamine in the cytosol. S-adenosyl-L-methionine:S-adenosyl-L-methionine 3-amino-3-carboxypropyltransferase (EC 2.5.1.43), encoded by 1256204_._3_._peg_._1483.

superpathway of pentose and pentitol degradation
- D-Arabinonate <-> H2O + 2-Dehydro-3-deoxy-D-xylonate in the cytosol. D-Arabinonate hydro-lyase (EC 4.2.1.5), encoded by 1256204_._3_._peg_._2690.

superpathway of ergosterol biosynthesis I
- NADP + 2 PPi + H+ + Supraene -> NADPH + 2 Farnesyldiphosphate in the cytosol. Squalene synthase (EC 2.5.1.21), no gene assigned.

glycine betaine biosynthesis IV (from glycine)
- S-Adenosyl-homocysteine + H+ + BET -> S-Adenosyl-L-methionine + Dimethylglycine in the cytosol. S-adenosyl-L-methionine:N,N-dimethylglycine N-methyltransferase (EC 2.1.1.-, 2.1.1.157, 2.1.1.161), no gene assigned.
- S-Adenosyl-homocysteine + H+ + Dimethylglycine -> S-Adenosyl-L-methionine + Sarcosine in the cytosol. S-adenosyl-L-methionine:sarcosine N-methyltransferase (EC 2.1.1.-, 2.1.1.156, 2.1.1.157), no gene assigned.

superpathway of chorismate metabolism
- 1-4-Dihydroxy-2-naphthoate + Farnesylfarnesylgeraniol -> CO2 + PPi + 2-Demethylmenaquinol 8 in the cytosol. 1,4-dihydroxy-2-naphthoate octaprenyltransferase (EC 2.5.1.74), no gene assigned.
- S-Adenosyl-L-methionine + 2-Demethylmenaquinol 8 -> S-Adenosyl-homocysteine + H+ + Menaquinol 8 in the cytosol. S-adenosylmethione:2-demthylmenaquinole methyltransferase (menaquinone 8) (EC 2.1.1.163), no gene assigned.

poly(ribitol phosphate) wall teichoic acid biosynthesis I (B. subtilis)
- UDP-N-acetyl-D-mannosamine + Undecaprenyl diphospho N-acetyl-glucosamine -> UDP + N-Acetyl-beta-D-mannosaminyl-1,4-N-acetyl-D- glucosaminyldiphosphoundecaprenol in the cytosol. UDP-N-acetyl-D-mannosamine:N-acetyl-beta-D-glucosaminyldiphosphoundecaprenol beta-1,4-N-acetylmannosaminyltransferase (EC 2.4.1.187), no gene assigned.

enterobacterial common antigen biosynthesis
- UDP-N-acetylglucosamine + Undecaprenylphosphate -> UMP + Undecaprenyl diphospho N-acetyl-glucosamine in the cytosol. UDP-N-acetyl-D-glucosamine:undecaprenyl-phosphate N-acetyl-D-glucosamine phosphotransferase (EC 2.7.8.33), no gene assigned.